Starch and sucrose metabolism in Neisseria meningitidis serogroup B (strain NZ-05/33)
Subsystem of Path2Models BMID000000142612, a genome-scale metabolic model of Neisseria meningitidis serogroup B (strain NZ-05/33). It holds 7 reactions and 7 genes.
The model assigns no subsystems; reactions are grouped by the KEGG pathway of their KEGG reaction, so a group may be only a fragment of its pathway. Arrows are two-way because the pipeline did not curate directions.

1. alpha-D-Glucose 6-phosphate ketol-isomerase (MNXR35757_i), EC 5.3.1.9
   beta-D-fructofuranose 6-phosphate(2-) ⇌ alpha-D-glucose 6-phosphate(2-)  (intracellular)
   Genes: NMBNZ0533_1375 or NMBNZ0533_1911

2. alpha-D-Glucose 1-phosphate 1,6-phosphomutase (MNXR34277_i), EC 5.4.2.10, 5.4.2.2, 5.4.2.5, 5.4.2.6, 5.4.2.8
   alpha-D-glucose 6-phosphate(2-) ⇌ alpha-D-glucose 1-phosphate(2-)  (intracellular)
   Genes: NMBNZ0533_0840

3. UTP:alpha-D-glucose-1-phosphate uridylyltransferase (MNXR37123_i), EC 2.7.7.9
   H(+) + diphosphate(3-) + UDP-D-glucose(2-) ⇌ H(+) + UTP (3-) + alpha-D-glucose 1-phosphate(2-)  (intracellular)
   Genes: NMBNZ0533_0680

4. ATP:alpha-D-glucose 6-phosphotransferase (MNXR14890_i), EC 2.7.1.1, 2.7.1.2
   H(+) + alpha-D-glucose 6-phosphate(2-) + ADP ⇌ ATP + alpha-D-glucose  (intracellular)
   Genes: NMBNZ0533_1377

5. alpha-D-Glucose 6-phosphate phosphohydrolase (MNXR14892_i), EC 3.1.3.9
   H2O + alpha-D-glucose 6-phosphate(2-) ⇌ phosphate + alpha-D-glucose  (intracellular)
   Genes: NMBNZ0533_1377

6. Maltose:phosphate 1-beta-D-glucosyltransferase (MNXR14845_i), EC 2.4.1.8
   maltose + phosphate ⇌ D-glucopyranose + beta-D-glucose 1-phosphate(2-)  (intracellular)
   Genes: NMBNZ0533_1858

7. beta-D-Glucose 1-phosphate 1,6-phosphomutase (MNXR6562_i), EC 5.4.2.6
   beta-D-glucose 1-phosphate(2-) ⇌ beta-D-glucose 6-phosphate(2-)  (intracellular)
   Genes: NMBNZ0533_1857

Genes: NMBNZ0533_1375, NMBNZ0533_1911, NMBNZ0533_0840, NMBNZ0533_1377, NMBNZ0533_0680, NMBNZ0533_1857, NMBNZ0533_1858